One subsystem of Path2Models BMID000000140339, a genome-scale metabolic model of Methanohalophilus mahii (strain ATCC 35705 / DSM 5219 / SLP): 4 reactions and 4 genes.
The model assigns no subsystems; reactions are grouped by the KEGG pathway of their KEGG reaction, so a group may be only a fragment of its pathway. Arrows are two-way because the pipeline did not curate directions.

- H(+) + L-dopa zwitterion ⇌ CO(2) + dopamine in the intracellular. 3,4-Dihydroxy-L-phenylalanine carboxy-lyase (EC 4.1.1.25, 4.1.1.28), encoded by mfnA [Mmah_2032]. KEGG R02080.
- H(+) + L-tyrosine zwitterion ⇌ CO(2) + tyramine in the intracellular. L-tyrosine carboxy-lyase (tyramine-forming) (EC 4.1.1.25, 4.1.1.28), encoded by mfnA [Mmah_2032]. KEGG R00736.
- 2-oxoglutarate + L-tyrosine zwitterion ⇌ 3-(4-hydroxyphenyl)pyruvate + L-glutamate in the intracellular. L-tyrosine:2-oxoglutarate aminotransferase (EC 2.6.1.1, 2.6.1.5, 2.6.1.57, 2.6.1.9), encoded by MMAH_RS05605 [Mmah_1122] or MMAH_RS09340 [Mmah_1870] or hisC [Mmah_0442]. KEGG R00734.
- H(+) + H2O + dioxygen + L-tyrosine zwitterion ⇌ H(+) + NH4(+) + 3-(4-hydroxyphenyl)pyruvate + hydrogen peroxide in the intracellular. L-Tyrosine:oxygen oxidoreductase (deaminating) (EC 1.4.3.2), encoded by hisC [Mmah_0442] or MMAH_RS05605 [Mmah_1122] or MMAH_RS09340 [Mmah_1870]. KEGG R00729.

Subsystem: Isoquinoline alkaloid biosynthesis